Nucleotide interconversion in Staphylococcus aureus HI111
Subsystem of AGORA2 Staphylococcus aureus HI111, a genome-scale metabolic model of Staphylococcus aureus HI111, version 2.01. It holds 67 reactions and 30 genes.

- 2,3-cyclic UMP(1-) + Water -> 3-UMP(2-) + proton in the cytosol. 2,3-Cyclic UMP 3-nucleotidohydrolase (EC 3.1.4.16), encoded by SW9_RS16730 or SW9_RS07430. MetaNetX MNXR34.
- 2,3-Cyclic CMP + Water -> 3-cmp + proton in the cytosol. 2,3-Cyclic CMP 3-nucleotidohydrolase (EC 3.1.4.16), encoded by SW9_RS07430 or SW9_RS16730. MetaNetX MNXR35.
- 2,3-Cyclic AMP + Water -> 3-AMP(2-) + proton in the cytosol. 2,3-Cyclic AMP 3-nucleotidohydrolase (EC 3.1.4.16), encoded by SW9_RS07430 or SW9_RS16730. MetaNetX MNXR36.
- 2,3-Cyclic GMP + Water -> 3-GMP + proton in the cytosol. 2,3-Cyclic GMP 3-nucleotidohydrolase (EC 3.1.4.16), encoded by SW9_RS16730 or SW9_RS07430. MetaNetX MNXR37.
- AMP + ATP <-> 2 ADP in the cytosol. Adenylate Kinase (EC 2.7.4.3), encoded by 1157002.3.1918_17.peg. Rhea 12976; KEGG R00127; MetaNetX MNXR95450.
- AMP + triphosphate(5-) <-> ADP + Diphosphate in the cytosol. adenylate kinase (Inorganic triphosphate) (EC 2.7.4.3), encoded by SW9_RS13780. MetaNetX MNXR480.
- AMP + GTP <-> ADP + GDP in the cytosol. Adentylate Kinase (GTP) (EC 2.7.4.10, 2.7.4.4), encoded by 1157002.3.1918_17.peg. MetaNetX MNXR95452.
- ATP -> 3,5-cyclic AMP(1-) + Diphosphate in the cytosol. Adenylate Cyclase (EC 4.6.1.1), encoded by SW9_RS07330 or SW9_RS07330. Rhea 15392; KEGG R00089; MetaNetX MNXR95444.
- ADPribose + Water -> AMP + 2 proton + alpha-D-Ribose 5-phosphate in the cytosol. ADPribose Diphosphatase (EC 3.6.1.13), encoded by SW9_RS10120. MetaNetX MNXR95480.
- Water + adenosine 3,5-bismonophosphate(4-) -> AMP + hydrogenphosphate in the cytosol. 3, 5-Bisphosphate Nucleotidase (EC 3.1.3.7, 3.1.3.97), no gene assigned. Rhea 10043; KEGG R00188; MetaNetX MNXR96321.
- ATP + Cytidine -> ADP + CMP + proton in the cytosol. ATPcytidine 5-Phosphotransferase (EC 2.7.1.213, 2.7.1.48), encoded by SW9_RS10655. Rhea 24677; KEGG R00513; MetaNetX MNXR97041.
- Cytidine + GTP -> CMP + GDP + proton in the cytosol. cytidine kinase (GTP) (EC 2.7.1.213, 2.7.1.48), encoded by SW9_RS10655. Rhea 28165; KEGG R00517; MetaNetX MNXR97042.
- ATP + CMP <-> ADP + CDP in the cytosol. Cytidylate Kinase (CMP) (EC 2.7.4.14, 2.7.4.25), encoded by SW9_RS09700. Rhea 11603; KEGG R00512; MetaNetX MNXR97047.
- AMP + CTP <-> ADP + CDP in the cytosol. adenylate kinase (CTP), encoded by 1157002.3.1918_17.peg.
- ATP + CDP <-> ADP + CTP in the cytosol. Nucleoside-Diphosphate Kinase (ATP:CDP) (EC 2.7.4.6), encoded by SW9_RS09660. Rhea 25240; KEGG R00570; MetaNetX MNXR101936.
- CTP + Reduced thioredoxin -> dCTP + Water + Oxidized thioredoxin in the cytosol. ribonucleoside-triphosphate reductase (CTP) (EC 1.17.4.2), encoded by SW9_RS15690. KEGG R02022; MetaNetX MNXR104076.
- AMP + dCTP <-> ADP + dCDP in the cytosol. adenylate kinase (dCTP), encoded by 1157002.3.1918_17.peg.
- ATP + dCMP <-> ADP + dCDP in the cytosol. Cytidylate Kinase (dCMP) (EC 2.7.4.13, 2.7.4.14, 2.7.4.25), encoded by SW9_RS09700. Rhea 25097; KEGG R01665; MetaNetX MNXR97053.
- ATP + dCDP <-> ADP + dCTP in the cytosol. Nucleoside-Diphosphate Kinase (ATP:dCDP) (EC 2.7.4.6), encoded by SW9_RS09660. Rhea 27681; KEGG R02326; MetaNetX MNXR101939.
- CDP + Reduced thioredoxin -> dCDP + Water + Oxidized thioredoxin in the cytosol. Ribonucleoside-Diphosphate Reductase (CDP) (EC 1.17.4.1), encoded by SW9_RS06390 and SW9_RS06380 and SW9_RS06385. KEGG R02024; MetaNetX MNXR104064.
- ATP + Deoxyuridine -> ADP + dUMP + proton in the cytosol. Deoxyuridine Kinase (ATP:Deoxyuridine) (EC 2.7.1.145, 2.7.1.21), encoded by SW9_RS13220. Rhea 28209; KEGG R02099; MetaNetX MNXR97817.
- dUMP + 5,10-Methylenetetrahydrofolate -> 7,8-Dihydrofolate + dTMP in the cytosol. Thymidylate Synthase (EC 2.1.1.45), encoded by 1157002.3.1074_20.peg. KEGG R02101; MetaNetX MNXR104889.
- ATP + dTMP -> ADP + dTDP in the cytosol. DTMP Kinase (EC 2.7.4.12, 2.7.4.13, 2.7.4.9), encoded by SW9_RS04980. Rhea 13520; KEGG R02094; MetaNetX MNXR97804.
- AMP + dTTP <-> ADP + dTDP in the cytosol. adenylate kinase (dTTP), encoded by 1157002.3.1918_17.peg.
- ATP + dTDP <-> ADP + dTTP in the cytosol. Nucleoside-Diphosphate Kinase (ATP:dTDP) (EC 2.7.4.6), encoded by SW9_RS09660. Rhea 27685; KEGG R02093; MetaNetX MNXR101937.
- Deoxyuridine + hydrogenphosphate <-> 2-Deoxy-D-ribose 1-phosphate + uracil in the cytosol. Deoxyuridine Phosphorylase (EC 2.4.2.1, 2.4.2.2, 2.4.2.3, 2.4.2.4), encoded by (SW9_RS16685 or SW9_RS13315) or SW9_RS13305. Rhea 22827; KEGG R02484; MetaNetX MNXR97818.
- Water + Inosine -> Hypoxanthine + D-ribose in the cytosol. Inosine hydrolase (EC 3.2.2.8), encoded by SW9_RS17180. MetaNetX MNXR69281.
- ATP + GDP <-> ADP + GTP in the cytosol. Nucleoside-Diphosphate Kinase (ATP:GDP) (EC 2.7.4.6), encoded by SW9_RS09660. Rhea 27689; KEGG R00330; MetaNetX MNXR96119.
- ATP + UDP <-> ADP + UTP in the cytosol. Nucleoside-Diphosphate Kinase (ATP:UDP) (EC 2.7.4.6), encoded by 1157002.3.1115_16.peg. Rhea 25101; KEGG R00156; MetaNetX MNXR101935.
- ATP + Ammonium + UTP -> ADP + CTP + 2 proton + hydrogenphosphate in the cytosol. CTP Synthase (NH3) (EC 6.3.4.2), encoded by SW9_RS13260. Rhea 16600; KEGG R00571; MetaNetX MNXR96944.
- Cytidine + UTP -> CMP + proton + UDP in the cytosol. UTPcytidine 5-phosphotransferase (EC 2.7.1.48), encoded by SW9_RS10655. MetaNetX MNXR73672.
- Reduced thioredoxin + UTP -> dUTP + Water + Oxidized thioredoxin in the cytosol. ribonucleoside-triphosphate reductase (UTP) (EC 1.17.4.2), encoded by SW9_RS15690. KEGG R02023; MetaNetX MNXR104079.
- AMP + dUTP <-> ADP + dUDP in the cytosol. adenylate kinase (dUTP), encoded by 1157002.3.1918_17.peg.
- ATP + dUDP <-> ADP + dUTP in the cytosol. Nucleoside-Diphosphate Kinase (ATP:dUDP) (EC 2.7.4.6), encoded by SW9_RS09660. Rhea 28585; KEGG R02331; MetaNetX MNXR101938.
- AMP + UTP <-> ADP + UDP in the cytosol. Uridine triphosphate:AMP phosphotransferase (EC 2.7.4.10), encoded by 1157002.3.1918_17.peg. MetaNetX MNXR73615.
- AMP + Water -> Adenosine + hydrogenphosphate in the cytosol. 5-Nucleotidase (AMP) (EC 3.1.3.5), encoded by SW9_RS16300. Rhea 29378; KEGG R00183; MetaNetX MNXR102037.
- Adenosine + hydrogenphosphate <-> Adenine + alpha-D-Ribose 1-phosphate in the cytosol. Purine-Nucleoside Phosphorylase (Adenosine) (EC 2.4.2.1), encoded by SW9_RS13315 or SW9_RS16685. Rhea 27645; KEGG R01561; MetaNetX MNXR103343.
- hydrogenphosphate + xanthosine <-> alpha-D-Ribose 1-phosphate + Xanthine in the cytosol. Purine-Nucleoside Phosphorylase (Xanthosine) (EC 2.4.2.-, 2.4.2.1), encoded by SW9_RS16685 or SW9_RS13315. Rhea 27641; KEGG R02297; MetaNetX MNXR103349.
- ADP + Reduced thioredoxin -> dADP + Water + Oxidized thioredoxin in the cytosol. Ribonucleoside-Diphosphate Reductase (ADP) (EC 1.17.4.1), encoded by SW9_RS06385 and SW9_RS06380 and SW9_RS06390. KEGG R02017; MetaNetX MNXR104060.
- AMP + dATP <-> ADP + dADP in the cytosol. adenylate kinase (dATP), encoded by 1157002.3.1918_17.peg.
- dATP + GMP <-> dADP + GDP in the cytosol. guanylate kinase (GMPdATP) (EC 2.7.4.8), encoded by SW9_RS08350. MetaNetX MNXR69139.
- ATP + dADP <-> ADP + dATP in the cytosol. Nucleoside-Diphosphate Kinase (ATP:dADP) (EC 2.7.4.6), encoded by SW9_RS09660. Rhea 27677; KEGG R01137; MetaNetX MNXR101940.
- ATP + dAMP(2-) <-> ADP + dADP in the cytosol. ATP:AMP Phosphotransferase Ec:2.7.4.11, encoded by SW9_RS13780. MetaNetX MNXR68634.
- GDP + Reduced thioredoxin -> dGDP + Water + Oxidized thioredoxin in the cytosol. Ribonucleoside-Diphosphate Reductase (GDP) (EC 1.17.4.1), encoded by SW9_RS06385 and SW9_RS06380 and SW9_RS06390. KEGG R02019; MetaNetX MNXR104062.
- AMP + dGTP <-> ADP + dGDP in the cytosol. adenylate kinase (dGTP), encoded by 1157002.3.1918_17.peg.
- ATP + dGMP <-> ADP + dGDP in the cytosol. Deoxyguanylate Kinase (dGMP:ATP) (EC 2.7.4.12, 2.7.4.13, 2.7.4.8), encoded by SW9_RS08350. Rhea 12700; KEGG R02090; MetaNetX MNXR97320.
- ATP + dGDP <-> ADP + dGTP in the cytosol. Nucleoside-Diphosphate Kinase (ATP:dGDP) (EC 2.7.4.6), encoded by SW9_RS09660. Rhea 27693; KEGG R01857; MetaNetX MNXR96118.
- Reduced thioredoxin + UDP -> dUDP + Water + Oxidized thioredoxin in the cytosol. Ribonucleoside-Diphosphate Reductase (UDP) (EC 1.17.4.1), encoded by SW9_RS06385 and SW9_RS06390 and SW9_RS06380. KEGG R02018; MetaNetX MNXR104066.
- ATP + Reduced thioredoxin -> dATP + Water + Oxidized thioredoxin in the cytosol. ribonucleoside-triphosphate reductase (ATP) (EC 1.17.4.2), encoded by SW9_RS15690. KEGG R02014; MetaNetX MNXR104070.
- GTP + Reduced thioredoxin -> dGTP + Water + Oxidized thioredoxin in the cytosol. ribonucleoside-triphosphate reductase (GTP) (EC 1.17.4.2), encoded by SW9_RS15690. KEGG R02020; MetaNetX MNXR104073.
- ATP + Thymidine -> ADP + dTMP + proton in the cytosol. Thymidine Kinase (ATP:Thymidine) (EC 2.7.1.145, 2.7.1.21), encoded by SW9_RS13220. KEGG R01567; MetaNetX MNXR104885.
- ATP + UMP -> ADP + UDP in the cytosol. uridylate kinase (UMP) (EC 2.7.4.22), no gene assigned.
- L-aspartate + GTP + IMP -> N6-(1,2-Dicarboxyethyl)-AMP + GDP + 2 proton + hydrogenphosphate in the cytosol. Adenylosuccinate Synthase (EC 6.3.4.4), encoded by 1157002.3.2426.peg. Rhea 15756; KEGG R01135; MetaNetX MNXR95495.
- Cytidine + ITP(3-) -> CMP + proton + IDP(3-) in the cytosol. ITPcytidine 5-phosphotransferase (EC 2.7.4.14), encoded by SW9_RS09700. MetaNetX MNXR73711.
- ATP + IDP(3-) <-> ADP + ITP(3-) in the cytosol. Nucleoside-Diphosphate Kinase (ATP:IDP) (EC 2.7.4.6), encoded by SW9_RS09660. Rhea 30350; KEGG R00722; MetaNetX MNXR101941.
- ATP + 2-deoxyadenosine -> ADP + dAMP(2-) + proton in the cytosol. Deoxyadenosine Kinase (EC 2.7.1.145, 2.7.1.74, 2.7.1.76), encoded by (SW9_RS05410 or SW9_RS05415) and (SW9_RS05410 or SW9_RS05415). Rhea 23455; KEGG R02089; MetaNetX MNXR97079.
- dAMP(2-) + Water -> 2-deoxyadenosine + hydrogenphosphate in the cytosol. 5-Nucleotidase (dAMP) (EC 3.1.3.5, 3.1.3.89), encoded by SW9_RS16300. Rhea 29374; KEGG R02088; MetaNetX MNXR102036.
- ATP + GMP <-> ADP + GDP in the cytosol. Guanylate Kinase (GMP:ATP) (EC 2.7.4.8), encoded by SW9_RS08350. Rhea 20783; KEGG R00332; MetaNetX MNXR100144.
- GMP + 2 proton + Nicotinamide adenine dinucleotide phosphate - reduced -> IMP + Nicotinamide adenine dinucleotide phosphate + Ammonium in the cytosol. GMP Reductase (EC 1.7.1.7), encoded by 1157002.3.984.peg. Rhea 17188; KEGG R01134; MetaNetX MNXR100382.
- Water + IMP + Nicotinamide adenine dinucleotide -> proton + Nicotinamide adenine dinucleotide - reduced + Xanthosine 5-phosphate in the cytosol. IMP Dehydrogenase (EC 1.1.1.205), encoded by 1157002.3.103_21.peg. Rhea 11711; KEGG R01130; MetaNetX MNXR100830.
- ATP + L-glutamine + Water + Xanthosine 5-phosphate -> AMP + L-glutamate + GMP + 2 proton + Diphosphate in the cytosol. GMP Synthase (EC 6.3.5.2), encoded by 1157002.3.102_17.peg. Rhea 11683; KEGG R01231; MetaNetX MNXR100384.
- GMP + Water -> Guanosine + hydrogenphosphate in the cytosol. 5-Nucleotidase (GMP) (EC 3.1.3.5), encoded by SW9_RS16300. Rhea 27717; KEGG R01227; MetaNetX MNXR100381.
- Guanosine + Water -> Guanine + D-ribose in the cytosol. Guanosine ribohydrolase (EC 3.2.2.1), encoded by SW9_RS17180. MetaNetX MNXR69180.
- Water + Xanthosine 5-phosphate -> hydrogenphosphate + xanthosine in the cytosol. 5-Nucleotidase (XMP) (EC 3.1.3.5), encoded by SW9_RS16300. Rhea 28533; KEGG R02719; MetaNetX MNXR102029.
- Water + xanthosine -> D-ribose + Xanthine in the cytosol. Xanthosine hydrolase (EC 3.2.2.8), encoded by SW9_RS17180. MetaNetX MNXR70077.
- dGMP + Water -> Deoxyguanosine + hydrogenphosphate in the cytosol. 5-Nucleotidase (dGMP) (EC 3.1.3.5, 3.1.3.89), encoded by SW9_RS16300. Rhea 29382; KEGG R01968; MetaNetX MNXR102038.
- ATP + Deoxyguanosine -> ADP + dGMP + proton in the cytosol. ATP:Deoxyguanosine 5-Phosphotransferase (EC 2.7.1.113), encoded by (SW9_RS05415 or SW9_RS05410) and (SW9_RS05410 or SW9_RS05415). MetaNetX MNXR1527.

Genes: SW9_RS16730, SW9_RS07430, 1157002.3.1918_17.peg, SW9_RS13780, SW9_RS07330, SW9_RS10120, 1157002.3.2426.peg, SW9_RS13260, SW9_RS10655, SW9_RS09700, SW9_RS05410, SW9_RS05415, SW9_RS08350, SW9_RS04980, SW9_RS13220, SW9_RS16685, SW9_RS13315, SW9_RS13305, 1157002.3.984.peg, 1157002.3.102_17.peg, SW9_RS17180, 1157002.3.103_21.peg, SW9_RS09660, 1157002.3.1115_16.peg, SW9_RS16300, SW9_RS06385, SW9_RS06380, SW9_RS06390, SW9_RS15690, 1157002.3.1074_20.peg